output (mishakula-group/BioEMMA_article): NAD salvage pathway I (PNC VI cycle)
Organism: an organism or community that the file does not name
10 reactions and 9 genes.

reaction | equation | compartment | EC | gene rule | PMID
NAD+ phosphohydrolase | H2O + NAD => 2 H+ + AMP + Nicotinamide ribonucleotide | cytosol | 3.6.1.22 | GJPNBCKF_00975 or GJPNBCKF_02141 or GJPNBCKF_03458 or GJPNBCKF_04101 | -
ATP:nicotinamide-nucleotide adenylyltransferase | ATP + Nicotinamide ribonucleotide <=> PPi + NAD | cytosol | 2.7.7.1 | GJPNBCKF_02302 or GJPNBCKF_03187 | -
NADP+ glycohydrolase | H2O + NADP => Nicotinamide + ADPribose 2'-phosphate | cytosol | 3.2.2.14, 3.2.2.6 | - | -
Nicotinamide amidohydrolase | H2O + Nicotinamide => NH3 + Niacin | cytosol | 3.5.1.19 | GJPNBCKF_00220 | -
Nicotinate D-ribonucleotide:diphosphate phosphoribosyltransferase | PRPP + Niacin => PPi + Nicotinate ribonucleotide | cytosol | 6.3.4.21, 2.4.2.11 | GJPNBCKF_00472 | -
ATP:nicotinamide-nucleotide adenylyltransferase | ATP + Nicotinate ribonucleotide <=> PPi + Deamido-NAD | cytosol | 2.7.7.1 | GJPNBCKF_02302 or GJPNBCKF_03187 | -
deamido-NAD+:ammonia ligase (AMP-forming) | NH3 + ATP + Deamido-NAD => PPi + 2 H+ + NAD + AMP | cytosol | 6.3.1.5 | GJPNBCKF_00248 | -
Deamino-NAD+ nucleotidohydrolase | H2O + Deamido-NAD => 2 H+ + AMP + Nicotinate ribonucleotide | cytosol | 3.6.1.22 | GJPNBCKF_00975 or GJPNBCKF_02141 or GJPNBCKF_03458 or GJPNBCKF_04101 | -
nicotinic acid mononucleotide pyrophosphorylase | H2O + ATP + PRPP + Niacin => PPi + Phosphate + H+ + ADP + Nicotinate ribonucleotide | cytosol | 6.3.4.21, 2.4.2.11 | GJPNBCKF_00472 | -
NAD+ glycohydrolase | H2O + NAD => H+ + Nicotinamide + ADPribose | cytosol | 3.2.2.14, 3.2.2.6 | - | -

Genes: GJPNBCKF_00975, GJPNBCKF_02141, GJPNBCKF_03458, GJPNBCKF_04101, GJPNBCKF_02302, GJPNBCKF_03187, GJPNBCKF_00248, GJPNBCKF_00220, GJPNBCKF_00472